AGORA2 Anaerostipes nov ERR2221209: Valine, leucine, and isoleucine metabolism
Organism: Anaerostipes nov ERR2221209
24 reactions and 28 genes.

- (R)-2,3-Dihydroxy-3-methylpentanoate + NADP+ ⇌ (R)-3-Hydroxy-3-methyl-2-oxopentanoate + H+ + NADPH in the cytosol. (R)-2,3-Dihydroxy-3-methylpentanoate:NADP+ oxidoreductase (EC 1.1.1.86), encoded by ERR2221209.contigs.RAST.CDS.2173. MetaNetX MNXR83171.
- (S)-2-Aceto-2-hydroxybutanoate ⇌ (R)-3-Hydroxy-3-methyl-2-oxopentanoate in the cytosol. (S)-2-Aceto-2-hydroxybutanoate isomerase (EC 1.1.1.86, 5.4.99.3), encoded by ERR2221209.contigs.RAST.CDS.2173. MetaNetX MNXR76597.
- 2 isobutyryl-CoA(4-) + O2 → 2 2-Methylprop-2-enoyl-CoA + 2 H2O in the cytosol. acyl-CoA dehydrogenase (Isobutiryl-CoA) (EC 1.3.8.1), encoded by ERR2221209.contigs.RAST.CDS.431 or ERR2221209.contigs.RAST.CDS.2537 or ERR2221209.contigs.RAST.CDS.2540 or ERR2221209.contigs.RAST.CDS.1883 or ERR2221209.contigs.RAST.CDS.802 or ERR2221209.contigs.RAST.CDS.3245 or ERR2221209.contigs.RAST.CDS.1748. MetaNetX MNXR428.
- (R)-2,3-Dihydroxy-3-methylbutanoate → 3-methyl-2-oxobutanoate + H2O in the cytosol. dihydroxy-acid dehydratase (2,3-dihydroxy-3-methylbutanoate) (EC 4.2.1.9), encoded by ERR2221209.contigs.RAST.CDS.1317 or ERR2221209.contigs.RAST.CDS.1551. MetaNetX MNXR68691.
- 3-Carboxy-3-hydroxy-4-methylpentanoate + CoA + H+ ⇌ 3-methyl-2-oxobutanoate + Acetyl-CoA + H2O in the cytosol. 3-methyl-2-oxobutanoate synthase (EC 2.3.3.13, 4.1.3.12), encoded by ERR2221209.contigs.RAST.CDS.2013. MetaNetX MNXR3135.
- 2-Oxoglutarate + L-valine ⇌ 3-methyl-2-oxobutanoate + L-glutamate in the cytosol. Valine Transaminase (EC 2.6.1.42, 2.6.1.6), encoded by ERR2221209.contigs.RAST.CDS.2694. KEGG R01214; MetaNetX MNXR96230.
- 2-Oxoglutarate + L-isoleucine ⇌ 3-methyl-2-oxopentanoate + L-glutamate in the cytosol. Isoleucine Transaminase (EC 2.6.1.42), encoded by ERR2221209.contigs.RAST.CDS.2694. Rhea 24804; KEGG R02199; MetaNetX MNXR96228.
- 3-methyl-2-oxopentanoate + CoA + NAD+ → 2-methylbutanoyl-CoA(4-) + CO2 + NADH in the cytosol. 2-oxoisovalerate dehydrogenase (acylating; 3-methyl-2-oxopentanoate) (EC 1.2.1.25), no gene assigned. MetaNetX MNXR79602.
- 2 2-methylbutanoyl-CoA(4-) + O2 → 2 2-methylcrotonoyl-CoA(4-) + 2 H2O in the cytosol. (S)-2-methylbutanoyl-CoA:oxygen 2,3-oxidoreductase (EC 1.3.8.1), encoded by ERR2221209.contigs.RAST.CDS.2537 or ERR2221209.contigs.RAST.CDS.431 or ERR2221209.contigs.RAST.CDS.3245 or ERR2221209.contigs.RAST.CDS.802 or ERR2221209.contigs.RAST.CDS.2540 or ERR2221209.contigs.RAST.CDS.1883 or ERR2221209.contigs.RAST.CDS.1748. MetaNetX MNXR79601.
- 2-Oxoglutarate + L-leucine ⇌ 4-methyl-2-oxopentanoate + L-glutamate in the cytosol. Leucine Transaminase (EC 2.6.1.42, 2.6.1.6, 2.6.1.67), encoded by ERR2221209.contigs.RAST.CDS.2694. Rhea 18324; KEGG R01090; MetaNetX MNXR96229.
- 4-methyl-2-oxopentanoate + CoA + NAD+ ⇌ CO2 + Isovaleryl-CoA + NADH in the cytosol. 2-oxoisovalerate dehydrogenase (acylating; 4-methyl-2-oxopentaoate) (EC 1.2.1.25), no gene assigned. MetaNetX MNXR3955.
- (R)-2,3-Dihydroxy-3-methylpentanoate → 3-methyl-2-oxopentanoate + H2O in the cytosol. Dihydroxy-acid dehydratase (2,3-dihydroxy-3-methylpentanoate) (EC 4.2.1.9), encoded by ERR2221209.contigs.RAST.CDS.1317 or ERR2221209.contigs.RAST.CDS.1551. MetaNetX MNXR79704.
- 3-hydroxy-2-methylpropanoate + NAD+ → 2-methyl-3-oxopropanoate + H+ + NADH in the cytosol. 3 hydroxyisobutyrate dehydrogenase (EC 1.1.1.31), encoded by ERR2221209.contigs.RAST.CDS.1884. MetaNetX MNXR2960.
- 3-Carboxy-2-hydroxy-4-methylpentanoate + NAD+ ⇌ 3-Carboxy-4-methyl-2-oxopentanoate + H+ + NADH in the cytosol. 3-isopropylmalate dehydrogenase (EC 1.1.1.85), encoded by ERR2221209.contigs.RAST.CDS.1316. MetaNetX MNXR3132.
- 3-Carboxy-2-hydroxy-4-methylpentanoate ⇌ 2-Isopropylmaleate + H2O in the cytosol. 3-isopropylmalate dehydratase (EC 4.2.1.33), encoded by (ERR2221209.contigs.RAST.CDS.766 or ERR2221209.contigs.RAST.CDS.764) or (ERR2221209.contigs.RAST.CDS.763 or ERR2221209.contigs.RAST.CDS.765) or ((ERR2221209.contigs.RAST.CDS.765 or ERR2221209.contigs.RAST.CDS.763) and (ERR2221209.contigs.RAST.CDS.764 or ERR2221209.contigs.RAST.CDS.766)). MetaNetX MNXR3134.
- 2-Isopropylmaleate + H2O ⇌ 3-Carboxy-3-hydroxy-4-methylpentanoate in the cytosol. 2-isopropylmalate hydratase (EC 4.2.1.33), encoded by (ERR2221209.contigs.RAST.CDS.764 or ERR2221209.contigs.RAST.CDS.766) or (ERR2221209.contigs.RAST.CDS.763 or ERR2221209.contigs.RAST.CDS.765) or ((ERR2221209.contigs.RAST.CDS.764 or ERR2221209.contigs.RAST.CDS.766) and (ERR2221209.contigs.RAST.CDS.765 or ERR2221209.contigs.RAST.CDS.763)). MetaNetX MNXR3133.
- (R)-2,3-Dihydroxy-3-methylbutanoate + NADP+ ⇌ (S)-2-Acetolactate + H+ + NADPH in the cytosol. ketol-acid reductoisomerase (2,3-dihydroxy-3-methylbutanoate) (EC 1.1.1.86), encoded by ERR2221209.contigs.RAST.CDS.2173. MetaNetX MNXR69294.
- (S)-2-Acetolactate + Thiamine diphosphate ⇌ Hydroxy ethyl Thiamin diphosphate + Pyruvate in the cytosol. 2-Acetolactate pyruvate-lyase (carboxylating) (EC 2.2.1.6), encoded by (ERR2221209.contigs.RAST.CDS.1889 or ERR2221209.contigs.RAST.CDS.2172) and (ERR2221209.contigs.RAST.CDS.1318 or ERR2221209.contigs.RAST.CDS.1890 or ERR2221209.contigs.RAST.CDS.704). MetaNetX MNXR70454.
- 2-Oxobutanoate + Hydroxy ethyl Thiamin diphosphate ⇌ (S)-2-Aceto-2-hydroxybutanoate + Thiamine diphosphate in the cytosol. (S)-2-Aceto-2-hydroxybutanoate pyruvate-lyase (carboxylating) (EC 2.2.1.6), encoded by (ERR2221209.contigs.RAST.CDS.1889 or ERR2221209.contigs.RAST.CDS.2172) and (ERR2221209.contigs.RAST.CDS.1318 or ERR2221209.contigs.RAST.CDS.704 or ERR2221209.contigs.RAST.CDS.1890). MetaNetX MNXR79679.
- H+ + Pyruvate + Thiamine diphosphate → CO2 + Hydroxy ethyl Thiamin diphosphate in the cytosol. pyruvatethiamin diphosphate acetaldehydetransferase (EC 2.2.1.6), encoded by (ERR2221209.contigs.RAST.CDS.2172 or ERR2221209.contigs.RAST.CDS.1889) and (ERR2221209.contigs.RAST.CDS.704 or ERR2221209.contigs.RAST.CDS.1890 or ERR2221209.contigs.RAST.CDS.1318). MetaNetX MNXR73600.
- (S)-2-Acetolactate ⇌ 2-Oxo-3-hydroxyisovalerate in the cytosol. (S)-2-Acetolactate isomerase (EC 5.4.99.3, 1.1.1.86), encoded by ERR2221209.contigs.RAST.CDS.2173. MetaNetX MNXR74397.
- (R)-2,3-Dihydroxy-3-methylbutanoate + NADP+ ⇌ 2-Oxo-3-hydroxyisovalerate + H+ + NADPH in the cytosol. ketol-acid reductoisomerase (2,3-dihydroxy-3-methylbutanoate) (EC 1.1.1.86), encoded by ERR2221209.contigs.RAST.CDS.2173. MetaNetX MNXR74267.
- 2-methylacetoacetyl-CoA(4-) + CoA → Acetyl-CoA + Propanoyl-CoA in the cytosol. 2-Methylacetyl-CoA thiolase (EC 2.3.1.16), encoded by ERR2221209.contigs.RAST.CDS.1886. MetaNetX MNXR342.
- Acetoacetate + Succinyl-CoA ⇌ Acetoacetyl-CoA + Succinate in the cytosol. 3-oxoacid CoA-transferase (Succinyl-CoA: acetoacetate) (EC 2.8.3.5), encoded by ERR2221209.contigs.RAST.CDS.2399 or (ERR2221209.contigs.RAST.CDS.922 and ERR2221209.contigs.RAST.CDS.923) or ERR2221209.contigs.RAST.CDS.2398. MetaNetX MNXR3946.